One subsystem of Path2Models BMID000000142810, a genome-scale metabolic model of Thermus thermophilus (strain SG0.5JP17-16): 10 reactions and 8 genes.
The model assigns no subsystems; reactions are grouped by the KEGG pathway of their KEGG reaction, so a group may be only a fragment of its pathway. Arrows are two-way because the pipeline did not curate directions.

reaction | equation | compartment | EC | gene rule | PMID
(1R,6R)-6-hydroxy-2-succinylcyclohexa-2,4-diene-1-carboxylate hydrolyase (2-succinylbenzoate-forming) | 2-succinatobenzoate + H2O <=> (1R,6R)-2-(3-carboxylatopropanoyl)-6-hydroxycyclohexa-2,4-diene-1-carboxylate | intracellular | 4.2.1.113 | Ththe16_0876 | -
4-hydroxy-3-polyprenylbenzoate carboxy-lyase | H(+) + 4-Hydroxy-3-polyprenylbenzoate <=> CO(2) + 2-Polyprenylphenol | intracellular | 4.1.1.- | Ththe16_0374 or Ththe16_1917 | -
3-octaprenyl-4-hydroxybenzoate carboxy-lyase | H(+) + 4-hydroxy-3-octaprenylbenzoate <=> CO(2) + 2-octaprenylphenol | intracellular | 4.1.1.- | Ththe16_0374 or Ththe16_1917 | -
R06859 | H(+) + Phylloquinone + S-adenosyl-L-homocysteine <=> S-adenosyl-L-methionine + demethylphylloquinone | intracellular | 2.1.1.163 | Ththe16_1867 | -
S-adenosyl-L-methione:demethylmenaquinone methyltransferase | H(+) + S-adenosyl-L-homocysteine + Menaquinone <=> S-adenosyl-L-methionine + 2-Demethylmenaquinone | intracellular | 2.1.1.163 | Ththe16_1867 | -
R08774 | S-adenosyl-L-homocysteine + 2-Polyprenyl-3-methyl-6-methoxy-1,4-benzoquinone <=> S-adenosyl-L-methionine + 2-Polyprenyl-6-methoxy-1,4-benzoquinone | intracellular | 2.1.1.201 | Ththe16_1867 | -
methyltransferase | H(+) + S-adenosyl-L-homocysteine + 2-Octaprenyl-3-methyl-6-methoxy-1,4-benzoquinone <=> S-adenosyl-L-methionine + 6-methoxy-2-octaprenyl-1,4-benzoquinone | intracellular | 2.1.1.163, 2.1.1.201 | Ththe16_1867 | -
L-tyrosine:2-oxoglutarate aminotransferase | 2-oxoglutarate + L-tyrosine zwitterion <=> 3-(4-hydroxyphenyl)pyruvate + L-glutamate | intracellular | 2.6.1.1, 2.6.1.5, 2.6.1.57, 2.6.1.9 | Ththe16_0341 or Ththe16_0428 or Ththe16_2306 | -
Polyisopentenylpyrolinate:4-hydroxybenzoate nonaprenyltransferase | H(+) + diphosphate(3-) + 4-Hydroxy-3-polyprenylbenzoate <=> 4-hydroxybenzoate + all-trans-Polyprenyl diphosphate | intracellular | 2.5.1.-, 2.5.1.39 | Ththe16_0612 | -
all-trans-octaprenyl-diphosphate:4-hydroxybenzoate 3-octaprenyltransferase | 4-hydroxybenzoate + all-trans-Octaprenyl diphosphate <=> diphosphate(3-) + 4-hydroxy-3-octaprenylbenzoate | intracellular | 2.5.1.-, 2.5.1.39 | Ththe16_0612 | -

Genes: Ththe16_0876, Ththe16_0374, Ththe16_1917, Ththe16_0612, Ththe16_1867, Ththe16_0341, Ththe16_0428, Ththe16_2306

Subsystem: Ubiquinone and other terpenoid-quinone biosynthesis